Model Exported from COBRA Toolbox (emilpaulitz/PCM): Valine, leucine and isoleucine biosynthesis
Organism: an organism or community that the file does not name
37 reactions and 15 genes.

reaction | equation | compartment | EC | gene rule | PMID
R00996: L-threonine ammonia-lyase (2-oxobutanoate-forming) | L-Threonine + 0.00838433 prot_G00806 -> 2-Oxobutanoate + Ammonia | chloroplast | 4.3.1.19 | ATAre_6_3G18780 | -
R00994_EXP_1: (2R,3S)-3-methylmalate:NAD+ oxidoreductase | NADH + 2 H+, proton + 2-Oxobutanoate + CO2, carbon dioxide + 1.34583 prot_Q9SA14 -> D-erythro-3-Methylmalate + NAD+ | chloroplast | 1.1.1.85 | At1g31180 | -
R00994_REV_EXP_1: (2R,3S)-3-methylmalate:NAD+ oxidoreductase (reversible) | D-erythro-3-Methylmalate + NAD+ + 1.34583 prot_Q9SA14 -> NADH + 2 H+, proton + 2-Oxobutanoate + CO2, carbon dioxide | chloroplast | 1.1.1.85 | At1g31180 | -
ALS1_h: AL synthase | Pyruvate + ThPP, Thiamine pyrophosphate + H+, proton + 0.0345799 prot_G00695 -> 2-(alpha-Hydroxyethyl)thiamine diphosphate + CO2, carbon dioxide | chloroplast | 2.2.1.6, 1.2.4.1 | ATAre_6_3G43890 | -
R00994_EXP_2: (2R,3S)-3-methylmalate:NAD+ oxidoreductase | NADH + 2 H+, proton + 2-Oxobutanoate + CO2, carbon dioxide + 1.33122 prot_P93832 -> D-erythro-3-Methylmalate + NAD+ | chloroplast | 1.1.1.85 | At1g80560 | -
R00994_REV_EXP_2: (2R,3S)-3-methylmalate:NAD+ oxidoreductase (reversible) | D-erythro-3-Methylmalate + NAD+ + 1.33122 prot_P93832 -> NADH + 2 H+, proton + 2-Oxobutanoate + CO2, carbon dioxide | chloroplast | 1.1.1.85 | At1g80560 | -
R00994_EXP_3: (2R,3S)-3-methylmalate:NAD+ oxidoreductase | NADH + 2 H+, proton + 2-Oxobutanoate + CO2, carbon dioxide + 1.35549 prot_Q9FMT1 -> D-erythro-3-Methylmalate + NAD+ | chloroplast | 1.1.1.85 | At5g14200 | -
R00994_REV_EXP_3: (2R,3S)-3-methylmalate:NAD+ oxidoreductase (reversible) | D-erythro-3-Methylmalate + NAD+ + 1.35549 prot_Q9FMT1 -> NADH + 2 H+, proton + 2-Oxobutanoate + CO2, carbon dioxide | chloroplast | 1.1.1.85 | At5g14200 | -
R02199: L-Isoleucine:2-oxoglutarate aminotransferase | alpha-Ketoglutarate, 2-Oxoglutarate + H+, proton + L-Isoleucine + 0.0599154 prot_G00840 -> Glutamate + (S)-3-Methyl-2-oxopentanoic acid | chloroplast | 2.6.1.42 | ATAre_6_3G44950 | -
R01090_REV: L-Leucine:2-oxoglutarate aminotransferase (reversible) | Glutamate + 4-Methyl-2-oxopentanoate + 0.148933 prot_G00840 -> alpha-Ketoglutarate, 2-Oxoglutarate + L-Leucine | chloroplast | 2.6.1.42 | ATAre_6_3G44950 | -
R01090: L-Leucine:2-oxoglutarate aminotransferase | alpha-Ketoglutarate, 2-Oxoglutarate + L-Leucine + 0.0861593 prot_G00840 -> Glutamate + 4-Methyl-2-oxopentanoate | chloroplast | 2.6.1.42 | ATAre_6_3G44950 | -
R01214_REV: L-Valine:2-oxoglutarate aminotransferase (reversible) | Glutamate + 3-Methyl-2-oxobutanoate + 0.0599154 prot_G00840 -> alpha-Ketoglutarate, 2-Oxoglutarate + L-Valine | chloroplast | 2.6.1.42 | ATAre_6_3G44950 | -
R01214: L-Valine:2-oxoglutarate aminotransferase | alpha-Ketoglutarate, 2-Oxoglutarate + L-Valine + 0.0847584 prot_G00840 -> Glutamate + 3-Methyl-2-oxobutanoate | chloroplast | 2.6.1.42 | ATAre_6_3G44950 | -
R02199_REV: L-Isoleucine:2-oxoglutarate aminotransferase (reversible) | Glutamate + (S)-3-Methyl-2-oxopentanoic acid + 0.0599154 prot_G00840 -> alpha-Ketoglutarate, 2-Oxoglutarate + H+, proton + L-Isoleucine | chloroplast | 2.6.1.42 | ATAre_6_3G44950 | -
R03968: 2-Isopropylmalate hydro-lyase | 2 H+, proton + alpha-Isopropylmalate + 7.76034e-05 prot_G00567 + 0.000159793 prot_G00966 -> H2O, water + 2-Isopropylmaleate | chloroplast | 4.2.1.33 | ATAre_6_2G41870 and ATAre_6_4G20470 | -
R01213_EXP_1: acetyl-CoA:3-methyl-2-oxobutanoate C-acetyltransferase (thioester-hydrolysing, carboxymethyl-forming); | H2O, water + [FA0705] CoA 2:0 [Acetyl coenzyme A] + 3-Methyl-2-oxobutanoate + 0.0352951 prot_G00395 -> H+, proton + alpha-Isopropylmalate + CoA | chloroplast | 2.3.3.13 | ATAre_6_1G27050 | -
R04001: 3-Isopropylmalate hydro-lyase | 2 H+, proton + (2R,3S)-3-Isopropylmalate + 7.76034e-05 prot_G00567 + 0.000159793 prot_G00966 -> H2O, water + 2-Isopropylmaleate | chloroplast | 4.2.1.33 | ATAre_6_2G41870 and ATAre_6_4G20470 | -
R01213_EXP_2: acetyl-CoA:3-methyl-2-oxobutanoate C-acetyltransferase (thioester-hydrolysing, carboxymethyl-forming); | H2O, water + [FA0705] CoA 2:0 [Acetyl coenzyme A] + 3-Methyl-2-oxobutanoate + 0.0350235 prot_G00081 -> H+, proton + alpha-Isopropylmalate + CoA | chloroplast | 2.3.3.13 | ATAre_6_1G65720 | -
R04426: (2R,3S)-3-isopropylmalate:NAD+ oxidoreductase | H+, proton + (2R,3S)-3-Isopropylmalate + NAD+ + 1.10641 prot_G00323 -> NADH + (2S)-2-Isopropyl-3-oxosuccinate | chloroplast | 1.1.1.85 | ATAre_6_1G71990 | -
R01652: 2-Oxo-4-methyl-3-carboxypentanoate decarboxylation | (2S)-2-Isopropyl-3-oxosuccinate + 1.10641 prot_G00323 -> H+, proton + 4-Methyl-2-oxopentanoate + CO2, carbon dioxide | chloroplast | 1.1.1.85 | ATAre_6_1G71990 | -
R04440_REV: (R)-2,3-Dihydroxy-3-methylbutanoate:NADP+ oxidoreductase (isomerizing) (reversible) | NADPH + H+, proton + 3-Hydroxy-3-methyl-2-oxobutanoic acid + 3.27932 prot_G00944 -> NADP+ + (R)-2,3-dihydroxy-3-methylbutanoate | chloroplast | 1.1.1.86 | ATAre_6_3G53480 | -
R04440: (R)-2,3-Dihydroxy-3-methylbutanoate:NADP+ oxidoreductase (isomerizing) | NADP+ + (R)-2,3-dihydroxy-3-methylbutanoate + 3.27932 prot_G00944 -> NADPH + H+, proton + 3-Hydroxy-3-methyl-2-oxobutanoic acid | chloroplast | 1.1.1.86 | ATAre_6_3G53480 | -
R05068_REV: (R)-2,3-Dihydroxy-3-methylpentanoate:NADP+ oxidoreductase (isomerizing) (reversible) | NADPH + H+, proton + (R)-3-Hydroxy-3-methyl-2-oxopentanoate + 3.27932 prot_G00944 -> NADP+ + (R)-2,3-Dihydroxy-3-methylpentanoate | chloroplast | 1.1.1.86 | ATAre_6_3G53480 | -
R05068: (R)-2,3-Dihydroxy-3-methylpentanoate:NADP+ oxidoreductase (isomerizing) | NADP+ + (R)-2,3-Dihydroxy-3-methylpentanoate + 3.27932 prot_G00944 -> NADPH + H+, proton + (R)-3-Hydroxy-3-methyl-2-oxopentanoate | chloroplast | 1.1.1.86 | ATAre_6_3G53480 | -
R07399: rxn05109 | H2O, water + Pyruvate + [FA0705] CoA 2:0 [Acetyl coenzyme A] + H+, proton + 0.44804 prot_standard -> (R)-2-Methylmalate + CoA | chloroplast | 2.3.3.21 | - | -
R03896: (R)-2-methylmalate hydro-lyase (2-methylmaleate-forming) | (R)-2-Methylmalate + 0.44804 prot_standard -> H2O, water + 2-Methylmaleate | chloroplast | 4.2.1.35 | - | -
R01213_EXP_3: acetyl-CoA:3-methyl-2-oxobutanoate C-acetyltransferase (thioester-hydrolysing, carboxymethyl-forming); | H2O, water + [FA0705] CoA 2:0 [Acetyl coenzyme A] + 3-Methyl-2-oxobutanoate + 0.0283117 prot_G01532 -> H+, proton + alpha-Isopropylmalate + CoA | chloroplast | 2.3.3.13 | ATAre_6_5G29710 | -
R08648: pyruvate:2-oxobutanoate acetaldehydetransferase (decarboxylating) | Pyruvate + 2 H+, proton + 2-Oxobutanoate + 1.04384 prot_G00695 -> (S)-2-Aceto-2-hydroxybutanoate + CO2, carbon dioxide | chloroplast | 2.2.1.6 | ATAre_6_3G43890 | -
R05069: (S)-2-Aceto-2-hydroxybutanoate:NADP+ oxidoreductase (isomerizing) | (S)-2-Aceto-2-hydroxybutanoate + 3.27932 prot_G00944 -> (R)-3-Hydroxy-3-methyl-2-oxopentanoate | chloroplast | 1.1.1.86 | ATAre_6_3G53480 | -
R05069_REV: (S)-2-Aceto-2-hydroxybutanoate:NADP+ oxidoreductase (isomerizing) (reversible) | (R)-3-Hydroxy-3-methyl-2-oxopentanoate + 3.27932 prot_G00944 -> (S)-2-Aceto-2-hydroxybutanoate | chloroplast | 1.1.1.86 | ATAre_6_3G53480 | -
R01213_EXP_4: acetyl-CoA:3-methyl-2-oxobutanoate C-acetyltransferase (thioester-hydrolysing, carboxymethyl-forming); | H2O, water + [FA0705] CoA 2:0 [Acetyl coenzyme A] + 3-Methyl-2-oxobutanoate + 0.0284173 prot_G01466 -> H+, proton + alpha-Isopropylmalate + CoA | chloroplast | 2.3.3.13 | ATAre_6_5G29720 | -
R03898: 2-methylmaleate hydratase; | H2O, water + 2-Methylmaleate + 0.44804 prot_standard -> D-erythro-3-Methylmalate | chloroplast | 4.2.1.35 | - | -
R03968_REV: 2-Isopropylmalate hydro-lyase (reversible) | H2O, water + 2-Isopropylmaleate + 7.76034e-05 prot_G00567 + 0.000159793 prot_G00966 -> 2 H+, proton + alpha-Isopropylmalate | chloroplast | 4.2.1.33 | ATAre_6_2G41870 and ATAre_6_4G20470 | -
R04001_REV: 3-Isopropylmalate hydro-lyase (reversible) | H2O, water + 2-Isopropylmaleate + 7.76034e-05 prot_G00567 + 0.000159793 prot_G00966 -> 2 H+, proton + (2R,3S)-3-Isopropylmalate | chloroplast | 4.2.1.33 | ATAre_6_2G41870 and ATAre_6_4G20470 | -
R04441_REV: (R)-2,3-Dihydroxy-3-methylbutanoate hydro-lyase (reversible) | H2O, water + 3-Methyl-2-oxobutanoate + 0.599089 prot_G00939 -> (R)-2,3-dihydroxy-3-methylbutanoate | chloroplast | 4.2.1.9 | ATAre_6_3G32980 | -
R04441: (R)-2,3-Dihydroxy-3-methylbutanoate hydro-lyase | (R)-2,3-dihydroxy-3-methylbutanoate + 0.599089 prot_G00939 -> H2O, water + 3-Methyl-2-oxobutanoate | chloroplast | 4.2.1.9 | ATAre_6_3G32980 | -
R05070: (R)-2,3-Dihydroxy-3-methylpentanoate hydro-lyase | (R)-2,3-Dihydroxy-3-methylpentanoate + 0.599089 prot_G00939 -> H2O, water + (S)-3-Methyl-2-oxopentanoic acid | chloroplast | 4.2.1.9 | ATAre_6_3G32980 | -